AGORA2 Escherichia coli 88 1042: Folate metabolism
Organism: Escherichia coli 88 1042
29 reactions and 32 genes.

1. 4-amino-4-deoxychorismate synthase (ADCS), EC 2.6.1.85
   chorismate + L-glutamine → 4-amino-4-deoxychorismate + L-glutamate  (cytosol)
   Genes: 1005398.3.2442_22.peg or 1005398.3.4163_21.peg

2. 4-aminobenzoate synthase (ADCL), EC 4.1.3.38
   4-amino-4-deoxychorismate → 4-Aminobenzoate + H+ + Pyruvate  (cytosol)
   Genes: 1005398.3.1553.peg

3. dihydropteroate synthase (DHPS), EC 2.5.1.15
   2-Amino-4-hydroxy-6-hydroxymethyl-7,8-dihydropteridine + 4-Aminobenzoate → Dihydropteroate + H2O  (cytosol)
   Genes: (EC881042_RS05760 or WP_000764731.1) or WP_000445231.1

4. dihydrofolate synthase (DHFS), EC 6.3.2.12
   ATP + Dihydropteroate + L-glutamate → ADP + 7,8-Dihydrofolate + H+ + phosphate  (cytosol)
   Genes: 1005398.3.3067_11_19.peg

5. dihydrofolate reductase (DHFOR2), EC 1.5.1.3
   7,8-Dihydrofolate + NADP+ ⇌ Folate + NADPH  (cytosol)
   Genes: EC881042_RS13930 or (WP_000624372.1 or EC881042_RS23820)

6. Dihydrofolate Reductase (DHFR), EC 1.5.1.3
   7,8-Dihydrofolate + H+ + NADPH ⇌ NADP+ + 5,6,7,8-Tetrahydrofolate  (cytosol)
   Genes: 1005398.3.186_12.peg

7. 5-Formyltetrahydrofolate:L-glutamate N-formiminotransferase (5MTHFGLUNFT)
   5-formyltetrahydrofolate(2-) + L-glutamate ⇌ H+ + N-Formyl-L-glutamate + 5,6,7,8-Tetrahydrofolate  (cytosol)
   Genes: WP_000004459.1 or EC881042_RS05305

8. TetrahydrofolateL-glutamate gamma-ligase (ADP-forming) (FPGS_tm), EC 6.3.2.17
   ATP + L-glutamate + 5,6,7,8-Tetrahydrofolate → ADP + H+ + phosphate + Tetrahydrofolyl-[Glu](2)  (cytosol)
   Genes: 1005398.3.3067_11_19.peg

9. Glutamate formiminotransferase (EC 2.1.2.5) @ Glutamate formyltransferase (GLUFORT)
   5-Formiminotetrahydrofolate + L-glutamate ⇌ N-Formimidoyl-L-glutamate + H+ + 5,6,7,8-Tetrahydrofolate  (cytosol)
   Genes: EC881042_RS05305 or WP_000004459.1

10. Glycine Cleavage System (GLYCL), EC 2.1.2.10
   Glycine + NAD+ + 5,6,7,8-Tetrahydrofolate → CO2 + 5,10-Methylenetetrahydrofolate + NADH + Ammonium  (cytosol)
   Genes: EC881042_RS09015 or WP_001028610.1

11. methylenetetrahydrofolate reductase NADPH2 (METFR), EC 1.5.1.20
   5-Methyltetrahydrofolate + NADP+ ⇌ 2 H+ + 5,10-Methylenetetrahydrofolate + NADPH  (cytosol)
   Genes: EC881042_RS01770 or WP_001008791.1

12. Methylenetetrahydrofolate Dehydrogenase (NADP) (MTHFD), EC 1.5.1.5
   5,10-Methylenetetrahydrofolate + NADP+ ⇌ 5,10-Methenyltetrahydrofolate + NADPH  (cytosol)
   Genes: EC881042_RS21220 and EC881042_RS21220

13. aminomethyltransferase (FOMETR)
   5-formyltetrahydrofolate(2-) + H+ ⇌ H2O + 5,10-Methenyltetrahydrofolate  (cytosol)
   Genes: EC881042_RS09015 or WP_001028610.1

14. Methenyltetrahydrofolate Cyclohydrolase (MTHFC), EC 3.5.4.9
   H2O + 5,10-Methenyltetrahydrofolate ⇌ 10-Formyltetrahydrofolate + H+  (cytosol)
   Genes: EC881042_RS21220 and EC881042_RS21220

15. Folylpolyglutamate Synthetase (10Fthf) (FPGS7), EC 6.3.2.17
   10-Formyltetrahydrofolate + ATP + 4 L-glutamate → 10-formyltetrahydrofolate-[Glu](5) + ADP + 3 H2O + H+ + phosphate  (cytosol)
   Genes: EC881042_RS10070 and EC881042_RS10070

16. formyltetrahydrofolate deformylase (FTHFD), EC 3.5.1.10
   10-Formyltetrahydrofolate + H2O → Formate + H+ + 5,6,7,8-Tetrahydrofolate  (cytosol)
   Genes: WP_000555853.1 or EC881042_RS16240

17. rxn03005 (THFHL)
   N2-Formyl-N1-(5-phospho-D-ribosyl)glycinamide + 2 H+ + 5,6,7,8-Tetrahydrofolate ⇌ N1-(5-Phospho-D-ribosyl)glycinamide + H2O + 5,10-Methenyltetrahydrofolate  (cytosol)
   Genes: EC881042_RS09015 or WP_001028610.1

18. dihydropteroate synthase (FOLD3), EC 2.5.1.15
   2-Amino-4-hydroxy-6-hydroxymethyl-7,8-dihydropteridine diphosphate + 4-Aminobenzoate → Dihydropteroate + Diphosphate  (cytosol)
   Genes: 1005398.3.4005.peg

19. alkaline phosphatase (Dihydroneopterin) (AKP1), EC 3.1.3.1
   7,8-dihydroneopterin 3-triphosphate(4-) + 3 H2O → Dihydroneopterin + 2 H+ + 3 phosphate  (cytosol)
   Genes: WP_001301493.1 or EC881042_RS22015

20. dihydroneopterin aldolase (DHNPA), EC 4.1.2.25
   Dihydroneopterin → 2-Amino-4-hydroxy-6-hydroxymethyl-7,8-dihydropteridine + glycolaldehyde  (cytosol)
   Genes: 1005398.3.3882_7.peg

21. 2-amino-4-hydroxy-6-hydroxymethyldihydropteridine diphosphokinase (HPPK), EC 2.7.6.3
   2-Amino-4-hydroxy-6-hydroxymethyl-7,8-dihydropteridine + ATP → 2-Amino-4-hydroxy-6-hydroxymethyl-7,8-dihydropteridine diphosphate + AMP + H+  (cytosol)
   Genes: 1005398.3.282.peg

22. Meso-diaminopimelate D-dehydrogenase (DAPMDH), EC 1.4.1.16
   meso-2,6-Diaminoheptanedioate + H2O + NADP+ ⇌ H+ + L-2-Amino-6-oxopimelate + NADPH + Ammonium  (cytosol)
   Genes: 1005398.3.3628.peg

23. Dihydroneopterin triphosphate pyrophosphatase (DNTPPA), EC 3.6.1.-
   7,8-dihydroneopterin 3-triphosphate(4-) + H2O → Dihydroneopterin monophosphate + H+ + Diphosphate  (cytosol)

24. Dihydroneopterin monophosphate dephosphorylase (DNMPPA), EC 3.6.1.-
   Dihydroneopterin monophosphate + H2O → Dihydroneopterin + phosphate  (cytosol)

25. 5-Formethyltetrahydrofolate Cyclo-Ligase (FTHFCL), EC 6.3.3.2
   5-formyltetrahydrofolate(2-) + ATP → ADP + 5,10-Methenyltetrahydrofolate + phosphate  (cytosol)
   Genes: EC881042_RS07060 or WP_000192748.1

26. GTP 7, 8-8, 9-Dihydrolase (r0120), EC 3.5.4.16
   GTP + H2O → Formamidopyrimidine nucleoside triphosphate  (cytosol)
   Genes: EC881042_RS10835 or (WP_001065705.1 or EC881042_RS03130)

27. Formamidopyrimidine Nucleoside Triphosphate 7, 8-8, 9-Dihydrolase (r0775), EC 3.5.4.16
   Formamidopyrimidine nucleoside triphosphate + H2O → 2,5-Diaminopyrimidine nucleoside triphosphate + Formate + H+  (cytosol)
   Genes: EC881042_RS10835 or (WP_001065705.1 or EC881042_RS03130)

28. GTP 7, 8-8, 9-Dihydrolase (r0777), EC 3.5.4.16
   2,5-Diaminopyrimidine nucleoside triphosphate → 2,5-Diamino-6-(5-triphosphoryl-3,4-trihydroxy-2-oxopentyl)- amino-4-oxopyrimidine  (cytosol)
   Genes: EC881042_RS10835 or (WP_001065705.1 or EC881042_RS03130)

29. 2-Amino-4-Hydroxy-6- (Erythro-1, 2, 3-Trihydroxypropyl) Dihydropteridine Triphosphate 7, 8-8, 9-Dihydrolase (r0708), EC 3.5.4.16
   7,8-dihydroneopterin 3-triphosphate(4-) + H2O → 2,5-Diamino-6-(5-triphosphoryl-3,4-trihydroxy-2-oxopentyl)- amino-4-oxopyrimidine  (cytosol)
   Genes: EC881042_RS10835 or (EC881042_RS03130 or WP_001065705.1)

Genes: WP_000004459.1, EC881042_RS05305, 1005398.3.1553.peg, 1005398.3.2442_22.peg, 1005398.3.4163_21.peg, WP_001301493.1, EC881042_RS22015, 1005398.3.3628.peg, EC881042_RS13930, WP_000624372.1, EC881042_RS23820, 1005398.3.186_12.peg, 1005398.3.3067_11_19.peg, 1005398.3.3882_7.peg, EC881042_RS05760, WP_000764731.1, WP_000445231.1, 1005398.3.4005.peg, EC881042_RS09015, WP_001028610.1, EC881042_RS10070, EC881042_RS07060, WP_000192748.1, WP_000555853.1, EC881042_RS16240, 1005398.3.282.peg, EC881042_RS01770, WP_001008791.1, EC881042_RS21220, EC881042_RS10835, WP_001065705.1, EC881042_RS03130